Cardiolipin Biosynthesis CL(18:2(9Z,12Z)/20:3(11Z,14Z,17Z)/22:6(4Z,7Z,10Z,13Z,16Z,19Z)/18:1(9Z)) (PW249972)

Organism: Homo sapiens
Category: Metabolic

Description:
Cardiolipin (CL) is an important component of the inner mitochondrial membrane where it constitutes about 20% of the total lipid composition. It is essential for the optimal function of numerous enzymes that are involved in mitochondrial energy metabolism (Wikipedia). Cardiolipin biosynthesis occurs mainly in the mitochondria, but there also exists an alternative synthesis route for CDP-diacylglycerol that takes place in the endoplasmic reticulum. This second route may supplement this pathway. All membrane-localized enzymes are coloured dark green in the image. First, dihydroxyacetone phosphate (or glycerone phosphate) from glycolysis is used by the cytosolic enzyme glycerol-3-phosphate dehydrogenase [NAD(+)] to synthesize sn-glycerol 3-phosphate. Second, the mitochondrial outer membrane enzyme glycerol-3-phosphate acyltransferase esterifies an acyl-group to the sn-1 position of sn-glycerol 3-phosphate to form 1-acyl-sn-glycerol 3-phosphate (lysophosphatidic acid or LPA). Third, the enzyme 1-acyl-sn-glycerol-3-phosphate acyltransferase converts LPA into phosphatidic acid (PA or 1,2-diacyl-sn-glycerol 3-phosphate) by esterifying an acyl-group to the sn-2 position of the glycerol backbone. PA is then transferred to the inner mitochondrial membrane to continue cardiolipin synthesis. Fourth, magnesium-dependent phosphatidate cytidylyltransferase catalyzes the conversion of PA into CDP-diacylglycerol. Fifth, CDP-diacylglycerol--glycerol-3-phosphate 3-phosphatidyltransferase synthesizes phosphatidylglycerophosphate (PGP). Sixth, phosphatidylglycerophosphatase and protein-tyrosine phosphatase dephosphorylates PGP to form phosphatidylglycerol (PG). Last, cardiolipin synthase catalyzes the synthesis of cardiolipin by transferring a phosphatidyl group from a second CDP-diacylglycerol to PG. It requires a divalent metal cation cofactor.

Reactions among these elements:
1. Dihydroxyacetone phosphate + NADH => Glycerol 3-phosphate + NAD; enzyme: Glycerol-3-phosphate dehydrogenase [NAD(+)], cytoplasmic (GPD1)
2. Linoleoyl-CoA + Glycerol 3-phosphate => Coenzyme A + LysoPA(18:2(9Z,12Z)/0:0); enzyme: Glycerol-3-phosphate acyltransferase (GPAM), glycerol-3-phosphate acyltransferase

Proteins:
Glycerol-3-phosphate dehydrogenase [NAD(+)], cytoplasmic (GPD1, P21695); 1-Acyl-sn-glycerol-3-phosphate acyltransferase epsilon (AGPAT5, Q9NUQ2); Phosphatidate cytidylyltransferase 2 (CDS2, O95674); CDP-diacylglycerol--glycerol-3-phosphate 3-phosphatidyltransferase, mitochondrial (PGS1, Q32NB8); Phosphatidylglycerophosphatase and protein-tyrosine phosphatase 1 (PTPMT1, Q8WUK0); Cardiolipin synthase (CRLS1, Q9UJA2); Glycerol-3-phosphate acyltransferase

Genes in the diagram:
GPAM

Metabolites:
CDP-DG(22:6(4Z,7Z,10Z,13Z,16Z,19Z)/18:1(9Z)); Coenzyme A; Cytidine monophosphate; Cytidine triphosphate; Dihydroxyacetone phosphate; Eicosatrienoyl-CoA; Glycerol 3-phosphate; Hydrogen Ion; Linoleoyl-CoA; LysoPA(18:2(9Z,12Z)/0:0); NAD; NADH; PG(16:0/16:0); Phosphate; Pyrophosphate; Water

References:
PMID 16678169, PMID 21173190, PMID 22409430, PMID 16460752